Unassigned in Escherichia coli str. K-12 substr. MG1655
Subsystem of E_coli_iJO1366_cytosolic_SCC (ankueken/SCC), a genome-scale metabolic model of Escherichia coli str. K-12 substr. MG1655. It holds 12 reactions and 17 genes.

1. ATP maintenance requirement (ATPM), EC 3.6.1.15, 3.6.1.3, 3.6.1.5
   ATP + H2O → ADP + H+ + Phosphate  (cytosol)

2. Carbamate kinase (CBMKr), EC 2.7.2.2
   ATP + CO2 + Ammonium → ADP + Carbamoyl phosphate + 2 H+  (cytosol)
   Genes: ybcF [b0521] or yahI [b0323] or yqeA [b2874]

3. Carbamate kinase (CBMKr_rev), EC 2.7.2.2
   ADP + Carbamoyl phosphate + 2 H+ → ATP + CO2 + Ammonium  (cytosol)
   Genes: ybcF [b0521] or yahI [b0323] or yqeA [b2874]

4. flavodoxin reductase (NADPH) (FLDR2)
   2 flavodoxin semi oxidized + NADPH → 2 Flavodoxin reduced + H+ + NADP+  (cytosol)
   Genes: (fldA [b0684] and fpr [b3924]) or (fldB [b2895] and fpr [b3924])

5. glutaredoxin reductase (GRXR), EC 1.8.4.2
   glutaredoxin (oxidized) + 2 Reduced glutathione → glutaredoxin (reduced) + Oxidized glutathione  (cytosol)
   Genes: grxB [b1064] or grxC [b3610] or grxD [b1654] or grxA [b0849]

6. glutathione peridoxase (GTHPi), EC 1.11.1.9
   2 Reduced glutathione + Hydrogen peroxide → Oxidized glutathione + 2 H2O  (cytosol)
   Genes: btuE [b1710]

7. HCO3 equilibration reaction (HCO3E), EC 4.2.1.1
   CO2 + H2O → H+ + Bicarbonate  (cytosol)
   Genes: can [b0126] or cynT [b0339]

8. HCO3 equilibration reaction (HCO3E_rev), EC 4.2.1.1
   H+ + Bicarbonate → CO2 + H2O  (cytosol)
   Genes: can [b0126] or cynT [b0339]

9. oxamate transcarbamoylase (OXAMTC), EC 2.1.3.5
   Oxalureate + Phosphate → Carbamoyl phosphate + Oxamate  (cytosol)

10. Phosphonate hydrogenase (periplasm) (PPTHpp)
   H2O + Phosphonate → H2 + Phosphate  (periplasm)
   Genes: phoA [b0383]

11. hydrogen peroxide reductase (thioredoxin) (THIORDXi), EC 1.11.1.15, 1.11.1.16
   Hydrogen peroxide + Reduced thioredoxin → 2 H2O + Oxidized thioredoxin  (cytosol)
   Genes: (bcp [b2480] and trxA [b3781]) or (bcp [b2480] and trxC [b2582]) or btuE [b1710]

12. uricase (URIC), EC 1.7.3.3
   2 H2O + O2 + Urate → Allantoin + CO2 + Hydrogen peroxide  (cytosol)

Genes: ybcF, yahI, yqeA, fldA, fpr, fldB, grxB, grxC, grxD, grxA, btuE, can, cynT, phoA, bcp, trxA, trxC